One subsystem of ELEG2014-04.16 (LewisLabUCSD/celegans_reconciliation), a genome-scale metabolic model of an organism or community that the file does not name: 5 reactions and 5 genes.

1. Pantothenate kinase, EC 2.7.1.33
   (R)-pantothenate + ATP => 2 H+ + D-4-phosphopantothenate + ADP  (cytosol)
   Genes: pnk-4

2. Phosphopantothenate--cysteine ligase, EC 6.3.2.5
   D-4-phosphopantothenate + L-cysteine + CTP <=> H+ + R-4-phosphopantothenoyl-L-cysteine + diphosphate + CMP  (cytosol)
   Genes: Y71H2AM.6

3. Phosphopantothenoylcysteine decarboxylase, EC 4.1.1.36
   H+ + R-4-phosphopantothenoyl-L-cysteine <=> 4-phosphopantetheine + CO2  (cytosol)
   Genes: F25H9.6

4. Pantetheine-phosphate adenylyltransferase, EC 2.7.7.3
   4-phosphopantetheine + ATP => dephospho-CoA + diphosphate  (cytosol)
   Genes: Y65B4A.8

5. Dephospho-CoA kinase, EC 2.7.1.24
   dephospho-CoA + ATP => 2 H+ + CoA + ADP  (cytosol)
   Genes: (Y65B4A.8) or (T05G5.5)

Subsystem: coenzyme A biosynthesis